Gut microbiome atlas model msp_0482: Lysine degradation
Organism: Mitsuokella multacida (metagenomic species pangenome msp_0482)
4 reactions.
The model file names no subsystems; reactions are grouped by the subsystem or pathway that their identifiers have in BiGG, VMH, KEGG or MetaCyc, so a group may be only a fragment of its pathway.

- L-Lysine + H+ → CO2 + Cadaverine in the cytosol. L-Lysine carboxy-lyase (EC 4.1.1.18), no gene assigned.
- H2O + NAD + 5-Oxopentanoate → NADH + 2 H+ + Glutarate in the cytosol. glutarate-semialdehyde:NAD+ oxidoreductase (EC 1.2.1.20), no gene assigned.
- H2O + NAD + 4-Trimethylammoniobutanal → NADH + 2 H+ + gamma-butyrobetaine in the cytosol. 4-Trimethylammoniobutanal:NAD+ 1-oxidoreductase (EC 1.2.1.3, 1.2.1.47), no gene assigned.
- Glycine + 4-Trimethylammoniobutanal ⇌ 3-Hydroxy-N6,N6,N6-trimethyl-L-lysine in the cytosol. 5,10-Methylenetetrahydrofolate:glycine hydroxymethyltransferase (EC 2.1.2.1, 4.1.2.-), no gene assigned.